Phenylalanine metabolism in Staphylococcus equorum subsp. equorum Mu2
Subsystem of AGORA 1.03 Staphylococcus equorum subsp. equorum Mu2, a genome-scale metabolic model of Staphylococcus equorum subsp. equorum Mu2. It holds 12 reactions and 14 genes.

reaction | equation | compartment | EC | gene rule | PMID
AROH: L-Arogenate hydro-lyase | L-Arogenate + proton => carbon dioxide + Water + L-phenylalanine | cytosol | 4.2.1.51, 4.2.1.91 | g.24945.CDS.868 | -
PHETA1: Phenylalanine Transaminase | 2-Oxoglutarate + L-phenylalanine <=> L-glutamate(1-) + keto-phenylpyruvate | cytosol | 2.6.1.1, 2.6.1.5, 2.6.1.57 | 1159488.5.peg.555 or 1159488.5.peg.1555 | -
DDPA: 3-deoxy-D-arabino-heptulosonate 7-phosphate synthetase | D-Erythrose 4-phosphate + Water + Phosphoenolpyruvate => 2-Dehydro-3-deoxy-D-arabino-heptonate 7-phosphate + hydrogenphosphate | cytosol | 2.5.1.54 | unknown genes and g.24945.CDS.2527 | -
DHQS: 3-dehydroquinate synthase | 2-Dehydro-3-deoxy-D-arabino-heptonate 7-phosphate => 3-Dehydroquinate + hydrogenphosphate | cytosol | 4.2.3.4 | g.24945.CDS.2272 | -
DHQTi: 3-dehydroquinate dehydratase, irreversible | 3-Dehydroquinate => 3-Dehydroshikimate + Water | cytosol | 4.2.1.10 | g.24945.CDS.1133 | -
SHK3Dr: shikimate dehydrogenase | 3-Dehydroshikimate + proton + Nicotinamide adenine dinucleotide phosphate - reduced <=> Nicotinamide adenine dinucleotide phosphate + Shikimate | cytosol | 1.1.1.25, 1.1.1.282 | g.24945.CDS.2688 | -
SHKK: shikimate kinase | ATP + Shikimate => ADP + proton + Shikimate 5-phosphate | cytosol | 2.7.1.71 | 1159488.5.peg.2453 | -
PSCVT: 3-phosphoshikimate 1-carboxyvinyltransferase | Phosphoenolpyruvate + Shikimate 5-phosphate <=> 5-O-(1-Carboxyvinyl)-3-phosphoshikimate + hydrogenphosphate | cytosol | 2.5.1.19 | 1159488.5.peg.2389 | -
CHORS: chorismate synthase | 5-O-(1-Carboxyvinyl)-3-phosphoshikimate => chorismate + hydrogenphosphate | cytosol | 4.2.3.5 | 1159488.5.peg.2391 | -
CHORM: chorismate mutase | chorismate => Prephenate | cytosol | 5.4.99.5 | 1159488.5.peg.2646 | -
LARGNAT: L-arogenate:2-oxoglutarate aminotransferase | L-Arogenate + Oxaloacetate <=> L-aspartate(1-) + Prephenate | cytosol | - | 1159488.5.peg.135 or 1159488.5.peg.1512 or 1159488.5.peg.1555 or 1159488.5.peg.555 | -
PPNDH: prephenate dehydratase | proton + Prephenate => carbon dioxide + Water + keto-phenylpyruvate | cytosol | 4.2.1.51, 4.2.1.91 | 1159488.5.peg.110 | -